AGORA2 Escherichia coli BL21: Vitamin B6 metabolism
Organism: Escherichia coli BL21
13 reactions and 12 genes.

reaction | equation | compartment | EC | gene rule | PMID
E4PD: Erythrose 4-phosphate dehydrogenase | D-Erythrose 4-phosphate + H2O + NAD+ ⇌ 4-Phospho-D-erythronate + 2 H+ + NADH | cytosol | 1.2.1.72 | 511693.5.1483.peg | -
PERD: Erythronate 4-phosphate (4per) dehydrogenase | 4-Phospho-D-erythronate + NAD+ ⇌ H+ + NADH + 2-Oxo-3-hydroxy-4-phosphobutanoate | cytosol | 1.1.1.290 | 511693.5.2358_3.peg | -
OHPBAT: O-Phospho-4-hydroxy-L-threonine:2-oxoglutarate aminotransferase | L-glutamate + 2-Oxo-3-hydroxy-4-phosphobutanoate ⇌ 2-Oxoglutarate + O-Phospho-4-hydroxy-L-threonine | cytosol | 2.6.1.52 | 511693.5.979.peg | -
4HTHRS: 4-Hydroxy-L-threonine synthase | H2O + O-Phospho-4-hydroxy-L-threonine → 4-Hydroxy-L-threonine + phosphate | cytosol | 4.2.3.1 | SR36_RS00020 | -
PHTHRDH: NAD-dependent threonine 4-phosphate dehydrogenase | NAD+ + O-Phospho-4-hydroxy-L-threonine ⇌ 2-Amino-3-oxo-4-phosphonooxybutyrate + H+ + NADH | cytosol | 1.1.1.262 | 511693.5.60_6.peg | -
AMOPBHL: 4-hydroxythreonine-4-phosphate dehydrogenase | 2-Amino-3-oxo-4-phosphonooxybutyrate + H+ → 3-Amino-2-oxopropyl phosphate + CO2 | cytosol | 1.1.1.262 | - | -
PDX5PSYN: pyridoxine 5-phosphate synthase | 3-Amino-2-oxopropyl phosphate + 1-deoxy-D-xylulose 5-phosphate → 2 H2O + H+ + Pyridoxine 5-phosphate + phosphate | cytosol | 2.6.99.2 | 511693.5.2592.peg | -
PDX5PO: Pyridoxine 5-Phosphate Oxidase | O2 + Pyridoxine 5-phosphate → Hydrogen peroxide + Pyridoxal 5-phosphate | cytosol | 1.4.3.5 | 511693.5.1708.peg | -
PDX5PO2: pyridoxine 5-phosphate oxidase (anaerboic | NAD+ + Pyridoxine 5-phosphate → H+ + NADH + Pyridoxal 5-phosphate | cytosol | 1.4.3.5 | - | -
PYDAMK: Pyridoxamine Kinase | ATP + Pyridoxamine → ADP + H+ + Pyridoxamine 5-phosphate | cytosol | 2.7.1.35 | SR36_RS11845 or SR36_RS08225 | -
PYAM5POr: Pyridoxamine 5-Phosphate Oxidase | H2O + O2 + Pyridoxamine 5-phosphate → Hydrogen peroxide + Ammonium + Pyridoxal 5-phosphate | cytosol | 1.4.3.5 | SR36_RS08235 | -
PYDXK: Pyridoxal Kinase | ATP + Pyridoxal → ADP + H+ + Pyridoxal 5-phosphate | cytosol | 2.7.1.35 | 511693.5.1706_11.peg or 511693.5.2436_11.peg | -
PYDXNK: Pyridoxine Kinase | ATP + Pyridoxine → ADP + H+ + Pyridoxine 5-phosphate | cytosol | 2.7.1.35 | SR36_RS11845 or SR36_RS08225 | -